model (cdalldorf/coralme): Nitrogen metabolism
Organism: an organism or community that the file does not name
15 reactions and 22 genes.
The model file names no subsystems; reactions are grouped by the subsystem or pathway that their identifiers have in BiGG, VMH, KEGG or MetaCyc, so a group may be only a fragment of its pathway.

reaction | equation | compartment | EC | gene rule | PMID
AGMDA: Agmatine deaminase | Agmatine + H2O -> N-Carbamoylputrescine + H+ + Ammonium | cytosol | 3.5.3.12 | G_PA14_03810 [I9X29_01485] | -
CBPAH: N-carbamoylputrescine amidohydrolase | N-Carbamoylputrescine + 2 H2O + 2 H+ -> Bicarbonate + Ammonium + Putrescine | cytosol | 3.5.1.53 | G_PA14_48470 [I9X29_20090] or G_PA14_03830 [I9X29_01490] | -
CYNTAH: Cyanate aminohydrolase | Cyanate + 3 H+ + Bicarbonate -> 2 CO2 + Ammonium | cytosol | 4.2.1.104 | G_PA14_37965 [I9X29_15435] | -
ALLTN: Allantoinase | Allantoin + H2O -> Allantoate + H+ | cytosol | 3.5.2.5 | G_PA14_44830 [I9X29_18590] | -
CBMKr: Carbamate kinase | ATP + CO2 + Ammonium <-> ADP + Carbamoyl phosphate + 2 H+ | cytosol | 2.7.2.2 | G_PA14_68350 [I9X29_28810] | -
H2CO3D: Carboxylic acid dissociation | CO2 + H2O <-> Carbonic acid | cytosol | 4.2.1.1 | G_PA14_01240 [I9X29_00550] | -
UGLYCH: Ureidoglycolate hydrolase | H2O + 2 H+ + (-)-Ureidoglycolate -> CO2 + Glyoxylate + 2 Ammonium | cytosol | 3.5.1.116, 3.5.3.19, 4.3.2.3 | G_PA14_44860 [I9X29_18605] | -
NO3R1bpp_q8: Nitrate reductase (Ubiquinol-8) | Nitrate [periplasm] + Ubiquinol-8 [cytosol] -> H2O [periplasm] + Nitrite [periplasm] + Ubiquinone-8 [cytosol] | several | 1.7.99.4 | G_PA14_49210 [I9X29_20330] and G_PA14_49220 [I9X29_20335] and G_PA14_49230 [I9X29_20340] and G_PA14_49250 [I9X29_20345] and G_PA14_49260 [I9X29_20350] and G_PA14_49270 [I9X29_20355] | -
NO3R1bpp_q9: Nitrate reductase (Ubiquinol-8) | Nitrate [periplasm] + Ubiquinol-9 [cytosol] -> H2O [periplasm] + Nitrite [periplasm] + Ubiquinone-9 [cytosol] | several | 1.7.99.4 | G_PA14_49210 [I9X29_20330] and G_PA14_49220 [I9X29_20335] and G_PA14_49230 [I9X29_20340] and G_PA14_49250 [I9X29_20345] and G_PA14_49260 [I9X29_20350] and G_PA14_49270 [I9X29_20355] | -
N2OR: Nitrous oxide reductase (nadh) | 2 Ferrocytochrome c [cytosol] + Nitrous oxide [periplasm] -> 2 Ferricytochrome c [cytosol] + H2O [periplasm] + Nitrogen [periplasm] | several | 1.7.99.6, 1.7.2.4 | G_PA14_20200 [I9X29_08270] and G_PA14_20190 [I9X29_08265] and G_PA14_20180 [I9X29_08260] and G_PA14_20170 [I9X29_08255] and G_PA14_20150 [I9X29_08250] and G_PA14_06740 [I9X29_02640] | -
TYRDH | H2O + O2 + Tyramine <-> 4-Hydroxyphenylacetaldehyde + Hydrogen peroxide + Ammonium | cytosol | 1.4.3.4, 1.4.3.22, 1.4.9.2, 1.4.3.21, 1.4.99.4 | - | -
NAR_syn: Ferredoxin-nitrate reductase | 2 Ferredoxin oxided form 2Fe 2S + 2 H+ + Nitrate -> 2 Ferredoxin oxided form 2Fe 2S + H2O + Nitrite | cytosol | 1.7.7.2, 1.7.99.4 | G_PA14_41560 [I9X29_17235] | -
NITR_NO: Nitrite reductase (NO forming) | Ferrocytochrome c + H+ + Nitrite -> Ferricytochrome c + H2O + Nitric oxide | cytosol | - | - | -
NODOx: Nitric oxide dioxygenase | NADH + 2 Nitric oxide + 2 O2 -> H+ + NAD+ + 2 Nitrate | cytosol | 1.14.12.17 | G_PA14_29640 [I9X29_12215] | -
NODOy: Nitric oxide dioxygenase | NADPH + 2 Nitric oxide + 2 O2 -> H+ + NADP+ + 2 Nitrate | cytosol | 1.14.12.17 | G_PA14_29640 [I9X29_12215] | -